Nitrogen metabolism - Vibrio anguillarum 775
KEGG pathway van00910
Organism: Vibrio anguillarum 775 (Prokaryotes > Bacteria > other Gammaproteobacteria > Vibrio)
Projected from a reference pathway through KEGG orthologs, so not all of it need apply to this organism.
Class: Metabolism > Energy metabolism

[Dissimilatory nitrate reduction, nitrate => ammonia (module M00530, complete in this genome)]
1. Nitrate => Nitrite. Nitrite + Acceptor + H2O <=> Nitrate + Reduced acceptor (R00798, EC 1.7.99.-). Catalysed by nitrate reductase (cytochrome): VAA_01054; nitrate reductase (cytochrome), electron transfer subunit: VAA_01053. Alternatively: 2 Ferrocytochrome + Nitrate <=> 2 Ferricytochrome + Nitrite + H2O (R03071, EC 1.9.6.1). Catalysed by nitrate reductase (cytochrome): VAA_01054.
2. Nitrite => Ammonia. Ammonia + 3 NAD+ + 2 H2O <=> Nitrite + 3 NADH + 3 H+ (R00787, EC 1.7.1.15). Catalysed by nitrite reductase (NADH) large subunit: VAA_01525; nitrite reductase (NADH) small subunit: VAA_01526.

[Further reactions]
Carbamoyl phosphate => Carbamate. ATP + Carbamate <=> ADP + Carbamoyl phosphate (R01395, EC 2.7.2.2). Catalysed by carbamate kinase: VAA_02562.
Ammonia => L-Glutamine. ATP + L-Glutamate + Ammonia <=> ADP + Orthophosphate + L-Glutamine (R00253, EC 6.3.1.2). Catalysed by glutamine synthetase: VAA_00663.
L-Glutamate <=> Ammonia. L-Glutamate + NAD+ + H2O <=> 2-Oxoglutarate + Ammonia + NADH + H+ (R00243, EC 1.4.1.2). Catalysed by glutamate dehydrogenase: VAA_01865.
L-Glutamate <=> Ammonia. L-Glutamate + NADP+ + H2O <=> 2-Oxoglutarate + Ammonia + NADPH + H+ (R00248, EC 1.4.1.13). Catalysed by glutamate synthase (NADPH) large chain: VAA_03693, VAA_03691; glutamate synthase (NADPH) small chain: VAA_03694, VAA_03692.
L-Glutamine => L-Glutamate. 2 L-Glutamate + NADP+ <=> L-Glutamine + 2-Oxoglutarate + NADPH + H+ (R00114, EC 1.4.1.13). Catalysed by glutamate synthase (NADPH) large chain: VAA_03693, VAA_03691; glutamate synthase (NADPH) small chain: VAA_03694, VAA_03692.
CO2 => HCO3-. HCO3- + H+ <=> CO2 + H2O (R10092, EC 4.2.1.1). Catalysed by carbonic anhydrase: VAA_00745; carbonic anhydrase: VAA_00888.
Hydroxylamine => Ammonia. Ammonia + NAD+ + H2O <=> Hydroxylamine + NADH + H+ (R00143, EC 1.7.99.1). Catalysed by hydroxylamine reductase: VAA_02959.

[Modules complete in this genome]
Dissimilatory nitrate reduction, nitrate => ammonia (M00530)
